Pathway: Arginine biosynthesis - Burkholderia sp. CCGE1003
KEGG pathway bgf00220
Organism: Burkholderia sp. CCGE1003 (Prokaryotes > Bacteria > Betaproteobacteria > Burkholderia)
Projected from a reference pathway through KEGG orthologs, so not all of it need apply to this organism.
Class: Metabolism > Amino acid metabolism

Ornithine biosynthesis, glutamate => ornithine (module M00028, complete in this genome)
Step 1: L-Glutamate => N-Acetyl-L-glutamate. Acetyl-CoA + L-Glutamate <=> CoA + N-Acetyl-L-glutamate (R00259, EC 2.3.1.1). Catalysed by glutamate N-acetyltransferase / amino-acid N-acetyltransferase: BC1003_3046; amino-acid N-acetyltransferase: BC1003_1132.
Step 2: N-Acetyl-L-glutamate => N-Acetyl-L-glutamate 5-phosphate. ATP + N-Acetyl-L-glutamate <=> ADP + N-Acetyl-L-glutamate 5-phosphate (R02649, EC 2.7.2.8). Catalysed by acetylglutamate kinase: BC1003_0100.
Step 3: N-Acetyl-L-glutamate 5-phosphate => N-Acetyl-L-glutamate 5-semialdehyde. N-Acetyl-L-glutamate 5-semialdehyde + Orthophosphate + NADP+ <=> N-Acetyl-L-glutamate 5-phosphate + NADPH + H+ (R03443, EC 1.2.1.38). Catalysed by N-acetyl-gamma-glutamyl-phosphate reductase: BC1003_3275, BC1003_5398.
Step 4: N-Acetyl-L-glutamate 5-semialdehyde => N-Acetylornithine. N-Acetylornithine + 2-Oxoglutarate <=> N-Acetyl-L-glutamate 5-semialdehyde + L-Glutamate (R02283, EC 2.6.1.11). Catalysed by acetylornithine/N-succinyldiaminopimelate aminotransferase: BC1003_2723.
Step 5: N-Acetylornithine => L-Ornithine. N-Acetylornithine + H2O <=> Acetate + L-Ornithine (R00669, EC 3.5.1.16). Catalysed by acetylornithine deacetylase: BC1003_1584, BC1003_4993. Alternatively: N-Acetylornithine + L-Glutamate <=> L-Ornithine + N-Acetyl-L-glutamate (R02282, EC 2.3.1.35). Catalysed by glutamate N-acetyltransferase / amino-acid N-acetyltransferase: BC1003_3046.

Arginine biosynthesis, ornithine => arginine (module M00844, complete in this genome)
Step 1: Carbamoyl phosphate + L-Ornithine => L-Citrulline. Carbamoyl phosphate + L-Ornithine <=> Orthophosphate + L-Citrulline (R01398, EC 2.1.3.3). Catalysed by ornithine carbamoyltransferase: BC1003_1762, BC1003_2791.
Step 2: L-Citrulline + L-Aspartate => N-(L-Arginino)succinate. ATP + L-Citrulline + L-Aspartate <=> AMP + Diphosphate + N-(L-Arginino)succinate (R01954, EC 6.3.4.5). Catalysed by argininosuccinate synthase: BC1003_2792.
Step 3: N-(L-Arginino)succinate => L-Arginine + Fumarate. N-(L-Arginino)succinate <=> Fumarate + L-Arginine (R01086, EC 4.3.2.1). Catalysed by argininosuccinate lyase: BC1003_0914.

Ornithine-ammonia cycle (module M00978, partly present)
Step 1: Ammonia => L-Glutamine. ATP + L-Glutamate + Ammonia <=> ADP + Orthophosphate + L-Glutamine (R00253, EC 6.3.1.2). Catalysed by glutamine synthetase: BC1003_1140, BC1003_1768.
Step 2: L-Glutamine => Carbamoyl phosphate. 2 ATP + L-Glutamine + HCO3- + H2O <=> 2 ADP + Orthophosphate + L-Glutamate + Carbamoyl phosphate (R00575, EC 6.3.5.5). Catalysed by carbamoyl-phosphate synthase large subunit: BC1003_2476; carbamoyl-phosphate synthase small subunit: BC1003_2477.
Step 3: Carbamoyl phosphate => L-Citrulline. Reaction R01398 (BC1003_1762, BC1003_2791), as in step 1 of module M00844.
Step 4: L-Citrulline => N-(L-Arginino)succinate. Reaction R01954 (BC1003_2792), as in step 2 of module M00844.
Step 5: N-(L-Arginino)succinate => L-Arginine. Reaction R01086 (BC1003_0914), as in step 3 of module M00844.
Step 6: L-Arginine => CO2 + Ammonia. Reaction R13308. No gene is listed for this step.

Further reactions
- N-Acetyl-L-citrulline => L-Citrulline. N-Acetyl-L-citrulline + H2O <=> Acetate + L-Citrulline (R09107, EC 3.5.1.16). Catalysed by acetylornithine deacetylase: BC1003_1584, BC1003_4993.
- L-Glutamate <=> Ammonia. L-Glutamate + NAD+ + H2O <=> 2-Oxoglutarate + Ammonia + NADH + H+ (R00243, EC 1.4.1.2, 1.4.1.3). Catalysed by glutamate dehydrogenase (NAD(P)+): BC1003_2944; glutamate dehydrogenase: BC1003_5269.
- Ammonia <=> Carbamoyl phosphate. ATP + Ammonia + HCO3- <=> ADP + Carbamoyl phosphate + H2O (R00150, EC 2.7.2.2). Catalysed by carbamate kinase: BC1003_1763.
- L-Glutamate <=> Ammonia. L-Glutamate + NADP+ + H2O <=> 2-Oxoglutarate + Ammonia + NADPH + H+ (R00248, EC 1.4.1.3). Catalysed by glutamate dehydrogenase (NAD(P)+): BC1003_2944.
- L-Arginine <=> L-Citrulline. L-Arginine + H2O <=> L-Citrulline + Ammonia (R00552, EC 3.5.3.6). Catalysed by arginine deiminase: BC1003_1761.
- L-Glutamine => Ammonia. L-Glutamine + H2O <=> L-Glutamate + Ammonia (R00256, EC 3.5.1.2, 6.3.5.5). Catalysed by glutaminase: BC1003_5603; carbamoyl-phosphate synthase large subunit: BC1003_2476; carbamoyl-phosphate synthase small subunit: BC1003_2477.
- Urea => Ammonia + HCO3-. Urea + 2 H2O <=> HCO3- + 2 Ammonia (R13420, EC 3.5.1.5). Catalysed by urease subunit alpha: BC1003_0809; urease subunit beta: BC1003_0810; urease subunit gamma: BC1003_0811.
- 2-Oxoglutarate => L-Glutamate. L-Alanine + 2-Oxoglutarate <=> Pyruvate + L-Glutamate (R00258, EC 2.6.1.2). Catalysed by alanine-synthesizing transaminase: BC1003_1519.

Modules complete in this genome
- Ornithine biosynthesis, glutamate => ornithine (M00028)
- Arginine biosynthesis, ornithine => arginine (M00844)
